model_modified (SysBioChalmers/EnzymeConstrained_humanModels): Tyrosine metabolism
Organism: Homo sapiens
24 reactions and 20 genes.

reaction | equation | compartment | EC | gene rule | PMID
HMR_4681 | H+ + phenylalanine => CO2 + phenethylamine | cytosol | 4.1.1.28 | DDC | -
HMR_4682 | H2O + O2 + phenethylamine => H+ + H2O2 + NH3 + phenylacetaldehyde | cytosol | 1.4.3.4, 1.4.3.21 | AOC1 or MAOB or MAOA | -
HMR_4683 | H2O + NAD+ + phenylacetaldehyde => 2 H+ + NADH + phenylacetate | cytosol | 1.2.1.5, 1.2.1.39 | ALDH3B1 or ALDH3A1 or ALDH1A3 | 15230339
HMR_4686 | 2 H+ + NADPH + phenylacetate <=> H2O + NADP+ + phenylacetaldehyde | cytosol | 1.2.1.5 | ALDH3B1 or ALDH3A1 or ALDH1A3 | 17379813, 18621017
HMR_7689 | dopamine + PAPS => dopamine-3-O-sulfate + H+ + PAP | cytosol | 2.8.2.1 | SULT1A1 or SULT1A4 or SULT1A3 | -
HMR_7701 | H+ + NADPH + O2 => H2O2 + NADP+ | cytosol | 1.11.1.-, 1.6.3.1 | DUOX1 | -
HMR_8094 | noradrenaline + PAPS => H+ + norepinephrine sulfate + PAP | cytosol | - | SULT1A3 | -
HMR_8529 | H2O + methylamine + O2 => formaldehyde + H+ + H2O2 + NH3 | cytosol | 1.4.3.6, 1.4.3.21, 1.4.3.22 | AOC1 | -
HMR_3935 | formaldehyde + GSH <=> hydroxymethylglutathione | cytosol | 4.4.1.22 | HMGCL | -
HMR_8530 | formaldehyde + GSH + NAD+ <=> formylglutathione + H+ + NADH | cytosol | 1.1.1.1 | ADH5 | -
HMR_8534 | PAPS + triiodothyronine => 3,5,3-triiodothyronine-4-sulfate + H+ + PAP | cytosol | 2.8.2.1 | SULT1A1 or SULT1A4 or SULT1A3 | -
HMR_8535 | PAPS + tyramine => H+ + PAP + tyramine-O-sulfate | cytosol | 2.8.2.1 | SULT1A1 or SULT1A4 or SULT1A3 | -
Methylamine Oxidase | H2O + methylamine + O2 => formaldehyde + H2O2 + NH4+ | cytosol | 1.4.3.6 | AOC1 | 11136547, 14715500, 9131641
RE3198 | H+ + L-dopachrome + NADH <=> 2-carboxy-2,3-dihydro-5,6-dihydroxyindole + NAD+ | cytosol | - | - | 11744399
Formation of Vanilpyruvic Acid from Vanilalanine | 3-O-methyldopa + AKG <=> glutamate + Vanilpyruvic Acid | cytosol | 2.6.1.2 | GPT2 or GPT | -
Dopamine 4-O-Sulfotransferase | dopamine + PAPS => H+ + PAP + Dopamine 4-O-Sulphate | cytosol | 2.8.2.1 | SULT1A1 or SULT1A3 | 23683503
Dopamine 4-O-Glucuronidation | dopamine + UDP-glucuronate => H+ + UDP + Dopamine-4-O-Glucuronide | cytosol | 2.4.1.17 | (CHPF and CHSY1) or CSGALNACT2 | 19116261
Dopamine 3-O-Glucuronidation | dopamine + UDP-glucuronate => H+ + UDP + Dopamine-3-O-Glucuronide | cytosol | 2.4.1.17 | (CHPF and CHSY1) or CSGALNACT2 | 23683503
3, 4-Dihydroxyphenylethanol:NADP+ Reductase | 3,4-dihydroxyphenylacetaldehyde + H+ + NADPH => NADP+ + 3,4-Dihydroxyphenylethanol | cytosol | 1.1.1.2 | AKR1A1 | 10797558
Dt-Diaphorase: NADP Quinone Oxireductase | H+ + NADPH + 2,3-Dihydro-1H-Indole-5,6-Dione => leukoaminochrome + NADP+ | cytosol | - | NQO1 | 22966478
Dt-Diaphorase: NAD Quinone Oxireductase | H+ + NADH + 2,3-Dihydro-1H-Indole-5,6-Dione => leukoaminochrome + NAD+ | cytosol | - | NQO1 | 22966478
2, 3-Dihydro-1H-Indole-5, 6-Dione Tautomerization | 2,3-Dihydro-1H-Indole-5,6-Dione <=> dopaminochrome | cytosol | - | - | -
HMR_4685 | H2O + NAD+ + phenylacetaldehyde => 2 H+ + NADH + phenylacetate | mitochondria | 1.2.1.5, 1.2.1.39 | ALDH3B1 or ALDH3A1 or ALDH1A3 | 15230339
HMR_4687 | 2 H+ + NADPH + phenylacetate <=> H2O + NADP+ + phenylacetaldehyde | mitochondria | 1.2.1.5 | ALDH3B1 or ALDH3A1 or ALDH1A3 | 17379813, 18621017

Genes: HMGCL, DDC, AOC1, MAOB, MAOA, ALDH3B1, ALDH3A1, ALDH1A3, SULT1A1, SULT1A4, SULT1A3, DUOX1, ADH5, GPT2, GPT, CHPF, CHSY1, CSGALNACT2, AKR1A1, NQO1